Latilactobacillus_fuchuensis_ELA214068_testmultiplegenomes (TheMEMOLab/SalmonMicrobialGenomeAtlas_SMGA): Reactions with no subsystem (part 1 of 2)
Organism: Latilactobacillus fuchuensis
235 reactions and 182 genes.

- H2O + Adenosine 3',5'-bisphosphate -> Phosphate + AMP in the cytosol. Adenosine 3 5 bisphosphate 3 phosphohydrolase (EC 3.1.3.7), encoded by unknown gene.
- Citrate -> Oxaloacetate + Acetate in the cytosol. citrate oxaloacetate lyase forming acetate from the pro S carboxymethyl group of citrate (EC 4.1.3.6), encoded by Latilactobacillus_fuchuensis_ELA214068__testmultiplegenomes.RAST.CDS.1542 or Latilactobacillus_fuchuensis_ELA214068__testmultiplegenomes.RAST.CDS.1541 or Latilactobacillus_fuchuensis_ELA214068__testmultiplegenomes.RAST.CDS.1543.
- D-Mannose 6-phosphate <-> D-Fructose 6-phosphate in the cytosol. D mannose 6 phosphate aldose ketose isomerase (EC 5.3.1.8), encoded by Latilactobacillus_fuchuensis_ELA214068__testmultiplegenomes.RAST.CDS.1779.
- D-Glucose 6-phosphate <-> D-Fructose 6-phosphate in the cytosol. D glucose 6 phosphate aldose ketose isomerase (EC 5.3.1.9), encoded by Latilactobacillus_fuchuensis_ELA214068__testmultiplegenomes.RAST.CDS.1573.
- H2O + 6-Phospho-beta-D-glucosyl-(1,4)-D-glucose -> D-Glucose + D-Glucose 6-phosphate in the cytosol. 6 phospho beta D glucosyl 1 4 D glucose 6 phosphoglucohydrolase (EC 3.2.1.86), encoded by Latilactobacillus_fuchuensis_ELA214068__testmultiplegenomes.RAST.CDS.1669 or Latilactobacillus_fuchuensis_ELA214068__testmultiplegenomes.RAST.CDS.1661 or Latilactobacillus_fuchuensis_ELA214068__testmultiplegenomes.RAST.CDS.697 or Latilactobacillus_fuchuensis_ELA214068__testmultiplegenomes.RAST.CDS.158.
- H2O + Arbutin 6-phosphate <-> D-Glucose 6-phosphate + Hydroquinone in the cytosol. Arbutin 6 phosphate glucohydrolase (EC 3.2.1.86), encoded by Latilactobacillus_fuchuensis_ELA214068__testmultiplegenomes.RAST.CDS.1669 or Latilactobacillus_fuchuensis_ELA214068__testmultiplegenomes.RAST.CDS.158 or Latilactobacillus_fuchuensis_ELA214068__testmultiplegenomes.RAST.CDS.697 or Latilactobacillus_fuchuensis_ELA214068__testmultiplegenomes.RAST.CDS.1661.
- D-Glucose <-> D-Fructose in the cytosol. D glucose aldose ketose isomerase (EC 5.3.1.5), encoded by Latilactobacillus_fuchuensis_ELA214068__testmultiplegenomes.RAST.CDS.1802.
- ATP + D-Fructose -> H+ + ADP + D-Fructose 6-phosphate in the cytosol. ATP D fructose 6 phosphotransferase (EC 2.7.1.1, 2.7.1.4), encoded by Latilactobacillus_fuchuensis_ELA214068__testmultiplegenomes.RAST.CDS.618.
- H2O + Lactose <-> D-Glucose + D-Galactose in the cytosol. Lactose galactohydrolase (EC 3.2.1.108, 3.2.1.23), encoded by Latilactobacillus_fuchuensis_ELA214068__testmultiplegenomes.RAST.CDS.1713 or Latilactobacillus_fuchuensis_ELA214068__testmultiplegenomes.RAST.CDS.1714 or Latilactobacillus_fuchuensis_ELA214068__testmultiplegenomes.RAST.CDS.781.
- H2O + Maltopentaose <-> D-Glucose + Maltotetraose in the cytosol. Maltodextrin glucosidase maltopentaose, encoded by Latilactobacillus_fuchuensis_ELA214068__testmultiplegenomes.RAST.CDS.1771 or Latilactobacillus_fuchuensis_ELA214068__testmultiplegenomes.RAST.CDS.1050.
- H2O + Maltohexaose <-> D-Glucose + Maltopentaose in the cytosol. Maltodextrin glucosidase maltohexaose, encoded by Latilactobacillus_fuchuensis_ELA214068__testmultiplegenomes.RAST.CDS.1771 or Latilactobacillus_fuchuensis_ELA214068__testmultiplegenomes.RAST.CDS.1050.
- H2O + 3-Phospho-D-glyceroyl phosphate -> H+ + Phosphate + 3-Phospho-D-glycerate in the cytosol. 3 Phospho D glyceroyl phosphate phosphohydrolase (EC 3.6.1.7), encoded by Latilactobacillus_fuchuensis_ELA214068__testmultiplegenomes.RAST.CDS.1226.
- NAD+ + Dihydrolipoamide <-> H+ + NADH + Lipoamide in the cytosol. Dihydrolipoamide NAD plus oxidoreductase (EC 1.8.1.4), encoded by Latilactobacillus_fuchuensis_ELA214068__testmultiplegenomes.RAST.CDS.1115.
- O-Succinylbenzoyl-CoA -> CoA + 1,4-Dihydroxy-2-naphthoate in the cytosol. O Succinylbenzoyl CoA 1 4 dihydroxy 2 naphthoate lyase (EC 4.1.3.36), encoded by unknown gene.
- NADP+ + gdprmn <-> H+ + NADPH + gdpormn in the cytosol. dTDP 6 deoxy L mannose NADP plus 4 oxidoreductase (EC 1.1.1.133), encoded by Latilactobacillus_fuchuensis_ELA214068__testmultiplegenomes.RAST.CDS.324.
- ATP + Ammonium + Undecaprenyl-diphospho-N-acetylmuramoyl-(N-acetylglucosamine)-L-alanyl-D-glutamyl-L-lysyl-D-alanyl-D-alanine -> H+ + ADP + Phosphate + Undecaprenyl-diphospho-N-acetylmuramoyl-(N-acetylglucosamine)-L-alanyl-D-glutaminyl-L-lysyl-D-alanyl-D-alanine in the cytosol. Undecaprenyl diphospho N acetylmuramoyl N acetylglucosamine (EC 6.3.1.2), encoded by Latilactobacillus_fuchuensis_ELA214068__testmultiplegenomes.RAST.CDS.1450.
- ATP + Ammonium + Undecaprenyl-diphospho-N-acetylmuramoyl-(N-acetylglucosamine)-L-ala-D-glu-meso-2,6-diaminopimeloyl-D-ala-D-ala -> H+ + ADP + Phosphate + Undecaprenyl-diphospho-N-acetylmuramoyl-(N-acetylglucosamine)-L-alanyl-D-glutaminyl-meso-2,6-diaminopimeloyl-D-alanyl-D-alanine in the cytosol. Undecaprenyl diphospho N acetylmuramoyl N acetylglucosamine (EC 6.3.1.2), encoded by Latilactobacillus_fuchuensis_ELA214068__testmultiplegenomes.RAST.CDS.1450.
- H2O + 5-Hydroxyisourate -> H+ + CO2 + alltn_R in the cytosol. R06063, encoded by unknown gene.
- H2O + 5-Hydroxyisourate -> H+ + CO2 + Allantoin in the cytosol. R06064, encoded by unknown gene.
- H+ + 2-Oxoglutarate + Isochorismate -> Pyruvate + CO2 + 2-Succinyl-6-hydroxy-2,4-cyclohexadiene-1-carboxylate in the cytosol. menaquinone biosynthesis protein related (EC 2.5.1.64, 4.1.1.71, 4.1.3.-), encoded by unknown gene.
- Pyruvate + CTP -> H+ + Phosphoenolpyruvate + CDP in the cytosol. CTP pyruvate 2 O phosphotransferase (EC 2.7.1.40), encoded by Latilactobacillus_fuchuensis_ELA214068__testmultiplegenomes.RAST.CDS.1069.
- Pyruvate + UTP -> H+ + UDP + Phosphoenolpyruvate in the cytosol. UTP pyruvate 2 O phosphotransferase (EC 2.7.1.40), encoded by Latilactobacillus_fuchuensis_ELA214068__testmultiplegenomes.RAST.CDS.1069.
- Pyruvate + D Arabinose -> 3-Deoxy-D-manno-2-octulosonate in the cytosol. 3 deoxy D manno octulosonate D arabinose lyase pyruvate forming (EC 4.1.2.23), encoded by unknown gene.
- ATP + CoA + Fatty acid (Iso-C14:0) -> Diphosphate + AMP + itdcoa in the cytosol. FACOAL140ISO (EC 6.2.1.3), encoded by Latilactobacillus_fuchuensis_ELA214068__testmultiplegenomes.RAST.CDS.522.
- ATP + CoA + Fatty acid (Anteiso-C15:0) -> Diphosphate + AMP + aipdcoa in the cytosol. FACOAL150anteiso (EC 6.2.1.3), encoded by Latilactobacillus_fuchuensis_ELA214068__testmultiplegenomes.RAST.CDS.522.
- ATP + CoA + Fatty acid (Iso-C15:0) -> Diphosphate + AMP + ipdcoa in the cytosol. FACOAL150ISO (EC 6.2.1.3), encoded by Latilactobacillus_fuchuensis_ELA214068__testmultiplegenomes.RAST.CDS.522.
- ATP + CoA + Fatty acid (iso-C16:0) -> Diphosphate + AMP + ihdcoa in the cytosol. FACOAL160ISO (EC 6.2.1.3), encoded by Latilactobacillus_fuchuensis_ELA214068__testmultiplegenomes.RAST.CDS.522.
- ATP + CoA + Fatty acid (Anteiso-C17:0) -> Diphosphate + AMP + aihpdcoa in the cytosol. FACOAL170anteiso (EC 6.2.1.3), encoded by Latilactobacillus_fuchuensis_ELA214068__testmultiplegenomes.RAST.CDS.522.
- ATP + CoA + Fatty acid (Iso-C17:0) -> Diphosphate + AMP + ihpdcoa in the cytosol. FACOAL170ISO (EC 6.2.1.3), encoded by Latilactobacillus_fuchuensis_ELA214068__testmultiplegenomes.RAST.CDS.522.
- 4-methyl-3-hydroxy-hexanoyl-ACP <-> H2O + 4mthex2eACP in the cytosol. 4 methyl 3 hydroxy hexanoyl ACP hydro lyase (EC 4.2.1.0), encoded by Latilactobacillus_fuchuensis_ELA214068__testmultiplegenomes.RAST.CDS.1742 or Latilactobacillus_fuchuensis_ELA214068__testmultiplegenomes.RAST.CDS.1735.
- H+ + NADH + 4mthex2eACP -> NAD+ + 4mhexACP in the cytosol. 4 methyl trans hex 2 enoyl ACP NAD plus oxidoreductase A specific (EC 1.3.1.0), encoded by Latilactobacillus_fuchuensis_ELA214068__testmultiplegenomes.RAST.CDS.1731.
- 10m3hddcaACP <-> H2O + 10mtddec2eACP in the cytosol. 10 methyl 3 hydroxy dodecanoyl ACP hydro lyase (EC 4.2.1.0), encoded by Latilactobacillus_fuchuensis_ELA214068__testmultiplegenomes.RAST.CDS.1735 or Latilactobacillus_fuchuensis_ELA214068__testmultiplegenomes.RAST.CDS.1742.
- H+ + NADH + 10mtddec2eACP -> NAD+ + 10mddcaACP in the cytosol. 10 methyl trans dodec 2 enoyl ACP NAD plus oxidoreductase A specific (EC 1.3.1.0), encoded by Latilactobacillus_fuchuensis_ELA214068__testmultiplegenomes.RAST.CDS.1731.
- 14m3hpalmACP <-> H2O + 14mtpalm2eACP in the cytosol. 14 methyl 3 hydroxy hexa decanoyl ACP hydro lyase (EC 4.2.1.0), encoded by Latilactobacillus_fuchuensis_ELA214068__testmultiplegenomes.RAST.CDS.1735 or Latilactobacillus_fuchuensis_ELA214068__testmultiplegenomes.RAST.CDS.1742.
- H+ + NADH + 14mtpalm2eACP -> NAD+ + 14mpalmACP in the cytosol. 14 methyl trans hexa dec 2 enoyl ACP NAD plus oxidoreductase A specific (EC 1.3.1.0), encoded by Latilactobacillus_fuchuensis_ELA214068__testmultiplegenomes.RAST.CDS.1731.
- 5m3hhexACP <-> H2O + 5mthex2eACP in the cytosol. 5 methyl 3 hydroxy hexanoyl ACP hydro lyase (EC 4.2.1.0), encoded by Latilactobacillus_fuchuensis_ELA214068__testmultiplegenomes.RAST.CDS.1735 or Latilactobacillus_fuchuensis_ELA214068__testmultiplegenomes.RAST.CDS.1742.
- H+ + NADH + 5mthex2eACP -> NAD+ + 5mhexACP in the cytosol. 5 methyl trans hex 2 enoyl ACP NAD plus oxidoreductase A specific (EC 1.3.1.0), encoded by Latilactobacillus_fuchuensis_ELA214068__testmultiplegenomes.RAST.CDS.1731.
- 7m3hocACP <-> H2O + 7mtoct2eACP in the cytosol. 7 methyl 3 hydroxy octanoyl ACP hydro lyase (EC 4.2.1.0), encoded by Latilactobacillus_fuchuensis_ELA214068__testmultiplegenomes.RAST.CDS.1742 or Latilactobacillus_fuchuensis_ELA214068__testmultiplegenomes.RAST.CDS.1735.
- H+ + NADH + 7mtoct2eACP -> NAD+ + 7mocACP in the cytosol. 7 methyl trans oct 2 enoyl ACP NAD plus oxidoreductase A specific (EC 1.3.1.0), encoded by Latilactobacillus_fuchuensis_ELA214068__testmultiplegenomes.RAST.CDS.1731.
- 11m3hddcaACP <-> H2O + 11mtddec2eACP in the cytosol. 11 methyl 3 hydroxy dodecanoyl ACP hydro lyase (EC 4.2.1.0), encoded by Latilactobacillus_fuchuensis_ELA214068__testmultiplegenomes.RAST.CDS.1735 or Latilactobacillus_fuchuensis_ELA214068__testmultiplegenomes.RAST.CDS.1742.
- H+ + NADH + 11mtddec2eACP -> NAD+ + 11mddcaACP in the cytosol. 11 methyl trans dodec 2 enoyl ACP NAD plus oxidoreductase A specific (EC 1.3.1.0), encoded by Latilactobacillus_fuchuensis_ELA214068__testmultiplegenomes.RAST.CDS.1731.
- 15m3hpalmACP <-> H2O + 15mtpalm2eACP in the cytosol. 15 methyl 3 hydroxy hexa decanoyl ACP hydro lyase (EC 4.2.1.0), encoded by Latilactobacillus_fuchuensis_ELA214068__testmultiplegenomes.RAST.CDS.1735 or Latilactobacillus_fuchuensis_ELA214068__testmultiplegenomes.RAST.CDS.1742.
- H+ + NADH + 15mtpalm2eACP -> NAD+ + 15mpalmACP in the cytosol. 15 methyl trans hexa dec 2 enoyl ACP NAD plus oxidoreductase A specific (EC 1.3.1.0), encoded by Latilactobacillus_fuchuensis_ELA214068__testmultiplegenomes.RAST.CDS.1731.
- H+ + NADH + 6mtoct2eACP -> NAD+ + 6mocACP in the cytosol. 6 methyl trans oct 2 enoyl ACP NAD plus oxidoreductase A specific (EC 1.3.1.0), encoded by Latilactobacillus_fuchuensis_ELA214068__testmultiplegenomes.RAST.CDS.1731.
- H+ + NADH + 8mtdec2eACP -> NAD+ + 8mdcaACP in the cytosol. 8 methyl trans dec 2 enoyl ACP NAD plus oxidoreductase A specific (EC 1.3.1.0), encoded by Latilactobacillus_fuchuensis_ELA214068__testmultiplegenomes.RAST.CDS.1731.
- H+ + NADH + 12mtmrs2eACP -> NAD+ + 12mmyrsACP in the cytosol. 12 methyl trans tetra dec 2 enoyl ACP NAD plus oxidoreductase A specific (EC 1.3.1.0), encoded by Latilactobacillus_fuchuensis_ELA214068__testmultiplegenomes.RAST.CDS.1731.
- H+ + NADH + 9mtdec2eACP -> NAD+ + 9mdcaACP in the cytosol. 9 methyl trans dec 2 enoyl ACP NAD plus oxidoreductase A specific (EC 1.3.1.0), encoded by Latilactobacillus_fuchuensis_ELA214068__testmultiplegenomes.RAST.CDS.1731.
- H+ + NADH + 13mtmrs2eACP -> NAD+ + 13mmyrsACP in the cytosol. 13 methyl trans tetra dec 2 enoyl ACP NAD plus oxidoreductase A specific (EC 1.3.1.0), encoded by Latilactobacillus_fuchuensis_ELA214068__testmultiplegenomes.RAST.CDS.1731.
- H+ + NADH + 4mtpent2eACP -> NAD+ + 4mpentACP in the cytosol. 4 methyl trans pent 2 enoyl ACP NAD plus oxidoreductase A specific (EC 1.3.1.0), encoded by Latilactobacillus_fuchuensis_ELA214068__testmultiplegenomes.RAST.CDS.1731.
- H+ + NADH + 6mthept2eACP -> NAD+ + 6mheptACP in the cytosol. 6 methyl trans hept 2 enoyl ACP NAD plus oxidoreductase A specific (EC 1.3.1.0), encoded by Latilactobacillus_fuchuensis_ELA214068__testmultiplegenomes.RAST.CDS.1731.
- H+ + NADH + 8mtnon2eACP -> NAD+ + 8mnonACP in the cytosol. 8 methyl trans non 2 enoyl ACP NAD plus oxidoreductase A specific (EC 1.3.1.0), encoded by Latilactobacillus_fuchuensis_ELA214068__testmultiplegenomes.RAST.CDS.1731.
- H+ + NADH + 10mtundec2eACP -> NAD+ + 10mundecACP in the cytosol. 10 methyl trans undec 2 enoyl ACP NAD plus oxidoreductase A specific (EC 1.3.1.0), encoded by Latilactobacillus_fuchuensis_ELA214068__testmultiplegenomes.RAST.CDS.1731.
- H+ + NADH + 12mttritec2eACP -> NAD+ + 12mtridecACP in the cytosol. 12 methyl trans tridec 2 enoyl ACP NAD plus oxidoreductase A specific (EC 1.3.1.0), encoded by Latilactobacillus_fuchuensis_ELA214068__testmultiplegenomes.RAST.CDS.1731.
- H+ + NADH + 14mtpentdec2eACP -> NAD+ + 14mpentdecACP in the cytosol. 14 methyl trans pentadec 2 enoyl ACP NAD plus oxidoreductase A specific (EC 1.3.1.0), encoded by Latilactobacillus_fuchuensis_ELA214068__testmultiplegenomes.RAST.CDS.1731.
- CoA + Myristoyl-ACP (n-C14:0ACP) <-> ACP + Tetradecanoyl-CoA (n-C14:0CoA) in the cytosol. Acyl carrier protein acetyltransferase, encoded by Latilactobacillus_fuchuensis_ELA214068__testmultiplegenomes.RAST.CDS.1739.
- H+ + CoA + Octadecanoyl-ACP (n-C18:0ACP) <-> ACP + Stearoyl-CoA (n-C18:0CoA) in the cytosol. stearyl ACP acyl carrier protein transferase (EC 2.3.1.3), encoded by Latilactobacillus_fuchuensis_ELA214068__testmultiplegenomes.RAST.CDS.1739 or Latilactobacillus_fuchuensis_ELA214068__testmultiplegenomes.RAST.CDS.1193.
- ATP + ACP + Tetradecenoate (n-C14:1) -> 2 H+ + Diphosphate + AMP + Cis-tetradec-7-enoyl-[acyl-carrier protein] (n-C14:1) in the cytosol. acyl acyl carrier protein synthetase n C14 1 (EC 6.2.1.20), encoded by Latilactobacillus_fuchuensis_ELA214068__testmultiplegenomes.RAST.CDS.1740 or Latilactobacillus_fuchuensis_ELA214068__testmultiplegenomes.RAST.CDS.1359.
- 2 H+ + Glycerol 3-phosphate + Cis-tetradec-7-enoyl-[acyl-carrier protein] (n-C14:1) -> ACP + 1-tetradec-7-enoyl-sn-glycerol 3-phosphate in the cytosol. glycerol 3 phosphate acyltransferase C14 1 (EC 2.3.1.15), encoded by Latilactobacillus_fuchuensis_ELA214068__testmultiplegenomes.RAST.CDS.1740 or Latilactobacillus_fuchuensis_ELA214068__testmultiplegenomes.RAST.CDS.1359.
- H2O + 1-tetradec-7-enoyl-sn-glycerol 3-phosphate -> 2 H+ + Glycerol 3-phosphate + Tetradecenoate (n-C14:1) in the cytosol. Lysophospholipase L1 2 acylglycerophosphotidate n C14 1 periplasm (EC 3.1.1.5), encoded by Latilactobacillus_fuchuensis_ELA214068__testmultiplegenomes.RAST.CDS.790.
- Glycerol 3-phosphate + Dodecanoyl-ACP (n-C12:0ACP) -> ACP + 1-dodecanoyl-sn-glycerol 3-phosphate in the cytosol. glycerol 3 phosphate acyltransferase C12 0 (EC 2.3.1.15), encoded by Latilactobacillus_fuchuensis_ELA214068__testmultiplegenomes.RAST.CDS.1359 or Latilactobacillus_fuchuensis_ELA214068__testmultiplegenomes.RAST.CDS.1740.
- H2O + 1-dodecanoyl-sn-glycerol 3-phosphate <-> H+ + Glycerol 3-phosphate + Dodecanoate (n-C12:0) in the cytosol. Lysophospholipase L1 2 acylglycerophosphotidate n C12 0 periplasm (EC 3.1.1.5), encoded by Latilactobacillus_fuchuensis_ELA214068__testmultiplegenomes.RAST.CDS.790.
- ATP + ACP + Dodecanoate (n-C12:0) -> H+ + Diphosphate + AMP + Dodecanoyl-ACP (n-C12:0ACP) in the cytosol. laurate acyl carrier protein ligase (EC 6.2.1.20), encoded by Latilactobacillus_fuchuensis_ELA214068__testmultiplegenomes.RAST.CDS.1740 or Latilactobacillus_fuchuensis_ELA214068__testmultiplegenomes.RAST.CDS.1359.
- H2O + 1-Acyl-sn-glycero-3-phosphoethanolamine (n-C12:0) <-> H+ + Sn-Glycero-3-phosphoethanolamine + Dodecanoate (n-C12:0) in the cytosol. Lysophospholipase L1 2 acylglycerophosphoethanolamine n C12 0 periplasm (EC 3.1.1.5), encoded by Latilactobacillus_fuchuensis_ELA214068__testmultiplegenomes.RAST.CDS.790.
- H2O + 1-Acyl-sn-glycero-3-phosphoglycerol (n-C12:0) <-> H+ + Dodecanoate (n-C12:0) + Glycerophosphoglycerol in the cytosol. Lysophospholipase L1 2 acylglycerophosphoglycerol n C12 0 periplasm (EC 3.1.1.5), encoded by Latilactobacillus_fuchuensis_ELA214068__testmultiplegenomes.RAST.CDS.790.
- H2O + 2-dodecanoyl-sn-glycerol 3-phosphate <-> 2 H+ + Glycerol 3-phosphate + Dodecanoate (n-C12:0) in the cytosol. Lysophospholipase L2 2 acylglycerophosphotidate n C12 0 (EC 3.1.1.5), encoded by Latilactobacillus_fuchuensis_ELA214068__testmultiplegenomes.RAST.CDS.790.
- H2O + 2-Acyl-sn-glycero-3-phosphoethanolamine (n-C12:0) <-> H+ + Sn-Glycero-3-phosphoethanolamine + Dodecanoate (n-C12:0) in the cytosol. Lysophospholipase L2 2 acylglycerophosphoethanolamine n C12 0 (EC 3.1.1.5), encoded by Latilactobacillus_fuchuensis_ELA214068__testmultiplegenomes.RAST.CDS.790.
- H2O + 2-Acyl-sn-glycero-3-phosphoglycerol (n-C12:0) <-> H+ + Dodecanoate (n-C12:0) + Glycerophosphoglycerol in the cytosol. Lysophospholipase L2 2 acylglycerophosphoglycerol n C12 0 (EC 3.1.1.5), encoded by Latilactobacillus_fuchuensis_ELA214068__testmultiplegenomes.RAST.CDS.790.
- H2O + Glycerophosphoglycerol -> H+ + Glycerol 3-phosphate + Glycerol in the cytosol. Glycerophosphodiester phosphodiesterase (EC 3.1.4.46), encoded by Latilactobacillus_fuchuensis_ELA214068__testmultiplegenomes.RAST.CDS.538 or Latilactobacillus_fuchuensis_ELA214068__testmultiplegenomes.RAST.CDS.1458 or Latilactobacillus_fuchuensis_ELA214068__testmultiplegenomes.RAST.CDS.26.
- 2 H+ + Glycerol 3-phosphate + Palmitoyl-ACP (n-C16:0ACP) -> ACP + 1-hexadecanoyl-sn-glycerol 3-phosphate in the cytosol. glycerol 3 phosphate acyltransferase C16 0 (EC 2.3.1.15), encoded by Latilactobacillus_fuchuensis_ELA214068__testmultiplegenomes.RAST.CDS.1740 or Latilactobacillus_fuchuensis_ELA214068__testmultiplegenomes.RAST.CDS.1359.
- H2O + 1-hexadecanoyl-sn-glycerol 3-phosphate <-> 2 H+ + Glycerol 3-phosphate + Hexadecanoate (n-C16:0) in the cytosol. Lysophospholipase L1 2 acylglycerophosphotidate n C16 0 periplasm (EC 3.1.1.5), encoded by Latilactobacillus_fuchuensis_ELA214068__testmultiplegenomes.RAST.CDS.790.
- Glycerol 3-phosphate + Menaquinone 8 -> Dihydroxyacetone phosphate + Menaquinol 8 in the cytosol. glycerol 3 phosphate dehydrogenase menaquinone 8 (EC 1.1.99.5), encoded by Latilactobacillus_fuchuensis_ELA214068__testmultiplegenomes.RAST.CDS.1265.
- H2O + Glycerophosphoserine <-> H+ + L-Serine + Glycerol 3-phosphate in the cytosol. Glycerophosphodiester phosphodiesterase Glycerophosphoserine (EC 3.1.4.46), encoded by Latilactobacillus_fuchuensis_ELA214068__testmultiplegenomes.RAST.CDS.538 or Latilactobacillus_fuchuensis_ELA214068__testmultiplegenomes.RAST.CDS.1458 or Latilactobacillus_fuchuensis_ELA214068__testmultiplegenomes.RAST.CDS.26.
- H2O + 1-tetradecanoyl-sn-glycerol 3-phosphate <-> H+ + Glycerol 3-phosphate + Tetradecanoate (n-C14:0) in the cytosol. Lysophospholipase L1 2 acylglycerophosphotidate n C14 0 periplasm (EC 3.1.1.5), encoded by Latilactobacillus_fuchuensis_ELA214068__testmultiplegenomes.RAST.CDS.790.
- H2O + 1-hexadec-9-enoyl-sn-glycerol 3-phosphate <-> 2 H+ + Glycerol 3-phosphate + Hexadecenoate (n-C16:1) in the cytosol. Lysophospholipase L1 2 acylglycerophosphotidate n C16 1 periplasm (EC 3.1.1.5), encoded by Latilactobacillus_fuchuensis_ELA214068__testmultiplegenomes.RAST.CDS.790.
- H2O + 1-octadecanoyl-sn-glycerol 3-phosphate <-> H+ + Glycerol 3-phosphate + Octadecanoate (n-C18:0) in the cytosol. Lysophospholipase L1 2 acylglycerophosphotidate n C18 0 periplasm (EC 3.1.1.5), encoded by Latilactobacillus_fuchuensis_ELA214068__testmultiplegenomes.RAST.CDS.790.
- H2O + 1-octadec-11-enoyl-sn-glycerol 3-phosphate <-> 2 H+ + Glycerol 3-phosphate + Octadecenoate (n-C18:1) in the cytosol. Lysophospholipase L1 2 acylglycerophosphotidate n C18 1 periplasm (EC 3.1.1.5), encoded by Latilactobacillus_fuchuensis_ELA214068__testmultiplegenomes.RAST.CDS.790.
- H2O + 2-tetradecanoyl-sn-glycerol 3-phosphate <-> 2 H+ + Glycerol 3-phosphate + Tetradecanoate (n-C14:0) in the cytosol. Lysophospholipase L2 2 acylglycerophosphotidate n C14 0 (EC 3.1.1.5), encoded by Latilactobacillus_fuchuensis_ELA214068__testmultiplegenomes.RAST.CDS.790.
- H2O + 2-hexadecanoyl-sn-glycerol 3-phosphate <-> 2 H+ + Glycerol 3-phosphate + Hexadecanoate (n-C16:0) in the cytosol. Lysophospholipase L2 2 acylglycerophosphotidate n C16 0 (EC 3.1.1.5), encoded by Latilactobacillus_fuchuensis_ELA214068__testmultiplegenomes.RAST.CDS.790.
- H2O + 2-hexadec-9-enoyl-sn-glycerol 3-phosphate <-> 2 H+ + Glycerol 3-phosphate + Hexadecenoate (n-C16:1) in the cytosol. Lysophospholipase L2 2 acylglycerophosphotidate n C16 1 (EC 3.1.1.5), encoded by Latilactobacillus_fuchuensis_ELA214068__testmultiplegenomes.RAST.CDS.790.
- H2O + 2-octadecanoyl-sn-glycerol 3-phosphate <-> 2 H+ + Glycerol 3-phosphate + Octadecanoate (n-C18:0) in the cytosol. Lysophospholipase L2 2 acylglycerophosphotidate n C18 0 (EC 3.1.1.5), encoded by Latilactobacillus_fuchuensis_ELA214068__testmultiplegenomes.RAST.CDS.790.
- H2O + 2-octadec-11-enoyl-sn-glycerol 3-phosphate <-> 2 H+ + Glycerol 3-phosphate + Octadecenoate (n-C18:1) in the cytosol. Lysophospholipase L2 2 acylglycerophosphotidate n C18 1 (EC 3.1.1.5), encoded by Latilactobacillus_fuchuensis_ELA214068__testmultiplegenomes.RAST.CDS.790.
- Glycerol 3-phosphate + CDP-1,2-didodecanoylglycerol <-> CMP + Phosphatidylglycerophosphate (didodecanoyl, n-C12:0) in the cytosol. Phosphatidylglycerol synthase n C12 0 (EC 2.7.8.5), encoded by Latilactobacillus_fuchuensis_ELA214068__testmultiplegenomes.RAST.CDS.504.
- Glycerol 3-phosphate + CDP-1,2-ditetradecanoylglycerol <-> CMP + Phosphatidylglycerophosphate (ditetradecanoyl, n-C14:0) in the cytosol. Phosphatidylglycerol synthase n C14 0 (EC 2.7.8.5), encoded by Latilactobacillus_fuchuensis_ELA214068__testmultiplegenomes.RAST.CDS.504.
- Glycerol 3-phosphate + CDP-1,2-ditetradec-7-enoylglycerol <-> CMP + Phosphatidylglycerophosphate (ditetradec-7-enoyl, n-C14:1) in the cytosol. Phosphatidylglycerol synthase n C14 1 (EC 2.7.8.5), encoded by Latilactobacillus_fuchuensis_ELA214068__testmultiplegenomes.RAST.CDS.504.
- Glycerol 3-phosphate + CDP-1,2-dihexadecanoylglycerol <-> CMP + Phosphatidylglycerophosphate (dihexadecanoyl, n-C16:0) in the cytosol. Phosphatidylglycerol synthase n C16 0 (EC 2.7.8.5), encoded by Latilactobacillus_fuchuensis_ELA214068__testmultiplegenomes.RAST.CDS.504.
- Glycerol 3-phosphate + CDP-1,2-dihexadec-9-enoylglycerol <-> CMP + Phosphatidylglycerophosphate (dihexadec-9-enoyl, n-C16:1) in the cytosol. Phosphatidylglycerol synthase n C16 1 (EC 2.7.8.5), encoded by Latilactobacillus_fuchuensis_ELA214068__testmultiplegenomes.RAST.CDS.504.
- Glycerol 3-phosphate + CDP-1,2-dioctadecanoylglycerol <-> CMP + Phosphatidylglycerophosphate (dioctadecanoyl, n-C18:0) in the cytosol. Phosphatidylglycerol synthase n C18 0 (EC 2.7.8.5), encoded by Latilactobacillus_fuchuensis_ELA214068__testmultiplegenomes.RAST.CDS.504.
- Glycerol 3-phosphate + CDP-1,2-dioctadec-11-enoylglycerol <-> CMP + Phosphatidylglycerophosphate (dioctadec-11-enoyl, n-C18:1) in the cytosol. Phosphatidylglycerol synthase n C18 1 (EC 2.7.8.5), encoded by Latilactobacillus_fuchuensis_ELA214068__testmultiplegenomes.RAST.CDS.504.
- Glycerol 3-phosphate + cdpdihpdecg <-> CMP + pgpi17 in the cytosol. isoheptadecanoyl CDPdiacylglycerol sn glycerol 3 phosphate 3 phosphatidyltransferase (EC 2.7.8.5), encoded by Latilactobacillus_fuchuensis_ELA214068__testmultiplegenomes.RAST.CDS.504.
- Glycerol 3-phosphate + cdpdaihpdecg <-> CMP + pgpai17 in the cytosol. anteisoheptadecanoyl CDPdiacylglycerol sn glycerol 3 phosphate 3 phosphatidyltransferase (EC 2.7.8.5), encoded by Latilactobacillus_fuchuensis_ELA214068__testmultiplegenomes.RAST.CDS.504.
- Glycerol 3-phosphate + cdpditdecg <-> CMP + pgpi14 in the cytosol. isotetradecanoyl CDPdiacylglycerol sn glycerol 3 phosphate 3 phosphatidyltransferase (EC 2.7.8.5), encoded by Latilactobacillus_fuchuensis_ELA214068__testmultiplegenomes.RAST.CDS.504.
- Glycerol 3-phosphate + cdpdipdecg <-> CMP + pgpi15 in the cytosol. isopentadecanoyl CDPdiacylglycerol sn glycerol 3 phosphate 3 phosphatidyltransferase (EC 2.7.8.5), encoded by Latilactobacillus_fuchuensis_ELA214068__testmultiplegenomes.RAST.CDS.504.
- Glycerol 3-phosphate + cdpdaipdecg <-> CMP + pgpai15 in the cytosol. anteisopentadecanoyl CDPdiacylglycerol sn glycerol 3 phosphate 3 phosphatidyltransferase (EC 2.7.8.5), encoded by Latilactobacillus_fuchuensis_ELA214068__testmultiplegenomes.RAST.CDS.504.
- Glycerol 3-phosphate + cdpdihdecg <-> CMP + pgpi16 in the cytosol. isohexadecanoyl CDPdiacylglycerol sn glycerol 3 phosphate 3 phosphatidyltransferase (EC 2.7.8.5), encoded by Latilactobacillus_fuchuensis_ELA214068__testmultiplegenomes.RAST.CDS.504.
- H2O + 1-Acyl-sn-glycero-3-phosphoglycerol (n-C18:1) <-> H+ + Glycerophosphoglycerol + Octadecenoate (n-C18:1) in the cytosol. Lysophospholipase L1 2 acylglycerophosphoglycerol n C18 1 periplasm (EC 3.1.1.5), encoded by Latilactobacillus_fuchuensis_ELA214068__testmultiplegenomes.RAST.CDS.790.
- H2O + 1-Acyl-sn-glycero-3-phosphoglycerol (n-C14:0) <-> H+ + Tetradecanoate (n-C14:0) + Glycerophosphoglycerol in the cytosol. Lysophospholipase L1 2 acylglycerophosphoglycerol n C14 0 periplasm (EC 3.1.1.5), encoded by Latilactobacillus_fuchuensis_ELA214068__testmultiplegenomes.RAST.CDS.790.
- H2O + 1-Acyl-sn-glycero-3-phosphoglycerol (n-C14:1) <-> H+ + Tetradecenoate (n-C14:1) + Glycerophosphoglycerol in the cytosol. Lysophospholipase L1 2 acylglycerophosphoglycerol n C14 1 periplasm (EC 3.1.1.5), encoded by Latilactobacillus_fuchuensis_ELA214068__testmultiplegenomes.RAST.CDS.790.
- H2O + 1-Acyl-sn-glycero-3-phosphoglycerol (n-C16:0) <-> H+ + Hexadecanoate (n-C16:0) + Glycerophosphoglycerol in the cytosol. Lysophospholipase L1 2 acylglycerophosphoglycerol n C16 0 periplasm (EC 3.1.1.5), encoded by Latilactobacillus_fuchuensis_ELA214068__testmultiplegenomes.RAST.CDS.790.
- H2O + 1-Acyl-sn-glycero-3-phosphoglycerol (n-C16:1) <-> H+ + Hexadecenoate (n-C16:1) + Glycerophosphoglycerol in the cytosol. Lysophospholipase L1 2 acylglycerophosphoglycerol n C16 1 periplasm (EC 3.1.1.5), encoded by Latilactobacillus_fuchuensis_ELA214068__testmultiplegenomes.RAST.CDS.790.
- H2O + 1-Acyl-sn-glycero-3-phosphoglycerol (n-C18:0) <-> H+ + Glycerophosphoglycerol + Octadecanoate (n-C18:0) in the cytosol. Lysophospholipase L1 2 acylglycerophosphoglycerol n C18 0 periplasm (EC 3.1.1.5), encoded by Latilactobacillus_fuchuensis_ELA214068__testmultiplegenomes.RAST.CDS.790.
- H2O + 2-Acyl-sn-glycero-3-phosphoglycerol (n-C14:0) <-> H+ + Tetradecanoate (n-C14:0) + Glycerophosphoglycerol in the cytosol. Lysophospholipase L2 2 acylglycerophosphoglycerol n C14 0 (EC 3.1.1.5), encoded by Latilactobacillus_fuchuensis_ELA214068__testmultiplegenomes.RAST.CDS.790.
- H2O + 2-Acyl-sn-glycero-3-phosphoglycerol (n-C16:0) <-> H+ + Hexadecanoate (n-C16:0) + Glycerophosphoglycerol in the cytosol. Lysophospholipase L2 2 acylglycerophosphoglycerol n C16 0 (EC 3.1.1.5), encoded by Latilactobacillus_fuchuensis_ELA214068__testmultiplegenomes.RAST.CDS.790.
- H2O + 2-Acyl-sn-glycero-3-phosphoglycerol (n-C16:1) <-> H+ + Hexadecenoate (n-C16:1) + Glycerophosphoglycerol in the cytosol. Lysophospholipase L2 2 acylglycerophosphoglycerol n C16 1 (EC 3.1.1.5), encoded by Latilactobacillus_fuchuensis_ELA214068__testmultiplegenomes.RAST.CDS.790.
- H2O + 2-Acyl-sn-glycero-3-phosphoglycerol (n-C18:0) <-> H+ + Glycerophosphoglycerol + Octadecanoate (n-C18:0) in the cytosol. Lysophospholipase L2 2 acylglycerophosphoglycerol n C18 0 (EC 3.1.1.5), encoded by Latilactobacillus_fuchuensis_ELA214068__testmultiplegenomes.RAST.CDS.790.
- H2O + 2-Acyl-sn-glycero-3-phosphoglycerol (n-C18:1) <-> H+ + Glycerophosphoglycerol + Octadecenoate (n-C18:1) in the cytosol. Lysophospholipase L2 2 acylglycerophosphoglycerol n C18 1 (EC 3.1.1.5), encoded by Latilactobacillus_fuchuensis_ELA214068__testmultiplegenomes.RAST.CDS.790.
- H2O + 2-Acyl-sn-glycero-3-phosphoethanolamine (n-C18:1) <-> H+ + Sn-Glycero-3-phosphoethanolamine + Octadecenoate (n-C18:1) in the cytosol. Lysophospholipase L2 2 acylglycerophosphoethanolamine n C18 1 (EC 3.1.1.5), encoded by Latilactobacillus_fuchuensis_ELA214068__testmultiplegenomes.RAST.CDS.790.
- H2O + 1-Acyl-sn-glycero-3-phosphoethanolamine (n-C14:0) <-> H+ + Sn-Glycero-3-phosphoethanolamine + Tetradecanoate (n-C14:0) in the cytosol. Lysophospholipase L1 2 acylglycerophosphoethanolamine n C14 0 periplasm (EC 3.1.1.5), encoded by Latilactobacillus_fuchuensis_ELA214068__testmultiplegenomes.RAST.CDS.790.
- H2O + 1-Acyl-sn-glycero-3-phosphoethanolamine (n-C14:1) <-> H+ + Sn-Glycero-3-phosphoethanolamine + Tetradecenoate (n-C14:1) in the cytosol. Lysophospholipase L1 2 acylglycerophosphoethanolamine n C14 1 periplasm (EC 3.1.1.5), encoded by Latilactobacillus_fuchuensis_ELA214068__testmultiplegenomes.RAST.CDS.790.
- H2O + 1-Acyl-sn-glycero-3-phosphoethanolamine (n-C16:0) <-> H+ + Hexadecanoate (n-C16:0) + Sn-Glycero-3-phosphoethanolamine in the cytosol. Lysophospholipase L1 2 acylglycerophosphoethanolamine n C16 0 periplasm (EC 3.1.1.5), encoded by Latilactobacillus_fuchuensis_ELA214068__testmultiplegenomes.RAST.CDS.790.
- H2O + 1-Acyl-sn-glycero-3-phosphoethanolamine (n-C16:1) <-> H+ + Sn-Glycero-3-phosphoethanolamine + Hexadecenoate (n-C16:1) in the cytosol. Lysophospholipase L1 2 acylglycerophosphoethanolamine n C16 1 periplasm (EC 3.1.1.5), encoded by Latilactobacillus_fuchuensis_ELA214068__testmultiplegenomes.RAST.CDS.790.
- H2O + 2-Acyl-sn-glycero-3-phosphoethanolamine (n-C14:0) <-> H+ + Sn-Glycero-3-phosphoethanolamine + Tetradecanoate (n-C14:0) in the cytosol. Lysophospholipase L2 2 acylglycerophosphoethanolamine n C14 0 (EC 3.1.1.5), encoded by Latilactobacillus_fuchuensis_ELA214068__testmultiplegenomes.RAST.CDS.790.
- H2O + 2-Acyl-sn-glycero-3-phosphoethanolamine (n-C16:0) <-> H+ + Hexadecanoate (n-C16:0) + Sn-Glycero-3-phosphoethanolamine in the cytosol. Lysophospholipase L2 2 acylglycerophosphoethanolamine n C16 0 (EC 3.1.1.5), encoded by Latilactobacillus_fuchuensis_ELA214068__testmultiplegenomes.RAST.CDS.790.
- H2O + 2-Acyl-sn-glycero-3-phosphoethanolamine (n-C16:1) <-> H+ + Sn-Glycero-3-phosphoethanolamine + Hexadecenoate (n-C16:1) in the cytosol. Lysophospholipase L2 2 acylglycerophosphoethanolamine n C16 1 (EC 3.1.1.5), encoded by Latilactobacillus_fuchuensis_ELA214068__testmultiplegenomes.RAST.CDS.790.
- H2O + 2-Acyl-sn-glycero-3-phosphoethanolamine (n-C18:0) <-> H+ + Sn-Glycero-3-phosphoethanolamine + Octadecanoate (n-C18:0) in the cytosol. Lysophospholipase L2 2 acylglycerophosphoethanolamine n C18 0 (EC 3.1.1.5), encoded by Latilactobacillus_fuchuensis_ELA214068__testmultiplegenomes.RAST.CDS.790.
- ATP + ACP + Hexadecenoate (n-C16:1) -> 2 H+ + Diphosphate + AMP + Cis-hexadec-9-enoyl-[acyl-carrier protein] (n-C16:1) in the cytosol. acyl acyl carrier protein synthetase n C16 1 (EC 6.2.1.20), encoded by Latilactobacillus_fuchuensis_ELA214068__testmultiplegenomes.RAST.CDS.1359 or Latilactobacillus_fuchuensis_ELA214068__testmultiplegenomes.RAST.CDS.1740.
- ATP + CoA + Hexadecenoate (n-C16:1) -> Diphosphate + AMP + Hexadecenoyl-CoA (n-C16:1CoA) in the cytosol. fatty acid CoA ligase hexadecenoate peroxisomal, encoded by Latilactobacillus_fuchuensis_ELA214068__testmultiplegenomes.RAST.CDS.522.
- ATP + CoA + Octadecenoate (n-C18:1) -> Diphosphate + AMP + Octadecenoyl-CoA (n-C18:1CoA) in the cytosol. fatty acid CoA ligase octadecenoate, encoded by Latilactobacillus_fuchuensis_ELA214068__testmultiplegenomes.RAST.CDS.522.
- L-Serine + CDP-1,2-dioctadecanoylglycerol -> 2 H+ + CMP + Phosphatidylserine (dioctadecanoyl, n-C18:0) in the cytosol. Phosphatidylserine syntase n C18 0 (EC 2.7.8.8), encoded by unknown gene.
- 2 H+ + Phosphatidylserine (dioctadecanoyl, n-C18:0) -> CO2 + Phosphatidylethanolamine (dioctadecanoyl, n-C18:0) in the cytosol. Phosphatidylserine decarboxylase n C18 0 (EC 4.1.1.65), encoded by unknown gene.
- 40.1102 ATP + 35.5403 H2O + 0.00280616 Thiamine diphosphate + 0.00280616 NAD+ + 0.00280616 Fe2+ + 0.00280616 Iron (Fe3+) + 0.00280616 NADP+ + 0.00280616 CoA + 0.0908319 UTP + 0.00280616 FMN + 0.00280616 FAD + 0.00280616 Pyridoxal 5'-phosphate + 0.179456 L-Serine + 0.219088 L-Glutamate + 0.219088 L-Glutamine + 0.00280616 Reduced glutathione + 0.00280616 Protoheme + 0.135407 GTP + 0.200831 L-Aspartate + 0.427934 L-Alanine + 0.00280616 UDP-N-acetyl-D-glucosamine + 0.200831 L-Asparagine + 0.50987 Glycine + 0.00280616 Riboflavin + 0.0841036 CTP + 0.184355 L-Proline + 0.154519 L-Phenylalanine + 0.120677 L-Tyrosine + 0.0761465 L-Cysteine + 0.00280616 5,6,7,8-Tetrahydrofolate + 0.00280616 10-Formyltetrahydrofolate + 0.211073 L-Threonine + 0.00280616 Sulfate + 0.00280616 Biotin + 0.0185535 DATP + 0.00280616 5-Methyltetrahydrofolate + 0.00280616 Adenosylcobalamin + 0.0134905 DGTP + 0.0185535 DTTP + 0.0134905 DCTP + 0.285438 L-Lysine + 0.00280616 Siroheme + 0.00280616 S-Adenosyl-L-methionine + 0.0250106 Undecaprenyl diphosphate + 0.00280616 Manganese + 0.00280616 Zinc + 0.00280616 Putrescine + 0.00280616 Spermidine + 0.00280616 Potassium + 0.127801 L-Methionine + 0.375389 L-Leucine + 0.241799 L-Isoleucine + 0.0792636 L-Histidine + 0.246697 L-Arginine + 0.00280616 ACP + 0.00280616 Calcium + 0.00280616 Copper + 0.00280616 Magnesium + 0.0472019 L-Tryptophan + 0.352233 L-Valine + 0.0311453 Phosphatidylglycerol (dioctadecanoyl, n-C18:0) + 0.0311453 Cardiolipin (tetraoctadecanoyl, n-C18:0) + 0.00280616 Chloride + 0.00280616 Co2+ + 0.00280616 Ubiquinone-8 + 0.00280616 Menaquinone 8 + 0.00280616 2-Demethylmenaquinone 8 + 0.0250106 Core oligosaccharide lipid A + 0.0311453 Phosphatidylethanolamine (dioctadecanoyl, n-C18:0) + 0.0250106 PGP + proteinsynth + dnarep + rnatrans -> 40 H+ + 40 ADP + 39.9972 Phosphate + Biomass: total + 0.484606 Diphosphate + 0.00280616 5,6-Dimethylbenzimidazole + 0.00280616 Cobinamide + 0.00280616 Apoprotein + 0.0250106 PGPm1 in the cytosol. GramNegativeBiomass auto biomass, no gene assigned.
- Undecaprenyl-diphospho-N-acetylmuramoyl-(N-acetylglucosamine)-L-ala-D-glu-meso-2,6-diaminopimeloyl-D-ala-D-ala + PGPm1 <-> Undecaprenyl diphosphate + PGP in the cytosol. Peptidoglycan subunit synthesis, encoded by Latilactobacillus_fuchuensis_ELA214068__testmultiplegenomes.RAST.CDS.351 or Latilactobacillus_fuchuensis_ELA214068__testmultiplegenomes.RAST.CDS.1025 or Latilactobacillus_fuchuensis_ELA214068__testmultiplegenomes.RAST.CDS.2.
- Glycerol + Cardiolipin (tetraoctadecanoyl, n-C18:0) -> 2 Phosphatidylglycerol (dioctadecanoyl, n-C18:0) in the cytosol. cardiolipin synthase periplasmic n C18 0, encoded by unknown gene.
- 1,2-dioctadecanoyl-sn-glycerol 3-phosphate + Phosphatidylglycerol (dioctadecanoyl, n-C18:0) -> H2O + Cardiolipin (tetraoctadecanoyl, n-C18:0) in the cytosol. cardiolipin hydrolase periplasm n C18 0, encoded by unknown gene.
- 2 Phosphatidylglycerol (dioctadecanoyl, n-C18:0) -> Glycerol + Cardiolipin (tetraoctadecanoyl, n-C18:0) in the cytosol. stearoyl cardiolipin synthase, encoded by unknown gene.
- Palmitoyl-ACP (n-C16:0ACP) + Malonyl-[acyl-carrier protein] -> CO2 + ACP + 3ooctdecACP in the cytosol. 3 Oxooctodecanoyl ACP malonyl acyl carrier protein C acyltransferase decarboxylating (EC 2.3.1.0), encoded by Latilactobacillus_fuchuensis_ELA214068__testmultiplegenomes.RAST.CDS.1737.
- H+ + NADPH + 3ooctdecACP <-> NADP+ + 3hoctdecACP in the cytosol. 3 Hydroxyoctodecanoyl ACP NADP plus oxidoreductase (EC 1.1.1.0), encoded by Latilactobacillus_fuchuensis_ELA214068__testmultiplegenomes.RAST.CDS.1738.
- 3hoctdecACP <-> H2O + Trans-octadec-2-enoyl-[acyl-carrier protein] in the cytosol. trans Octodec 2 enoyl ACP hydro lyase (EC 4.2.1.0), encoded by Latilactobacillus_fuchuensis_ELA214068__testmultiplegenomes.RAST.CDS.1735 or Latilactobacillus_fuchuensis_ELA214068__testmultiplegenomes.RAST.CDS.1742.